A KEGG organism pathway
Organism: Sinorhizobium meliloti 2011 (Prokaryotes > Bacteria > Alphaproteobacteria > Sinorhizobium)
Projected from a reference pathway through KEGG orthologs, so not all of it need apply to this organism.

Reaction sequence 1
Step 1: D-Glucose 1-phosphate => dTDP-glucose. dTTP + D-Glucose 1-phosphate <=> Diphosphate + dTDP-glucose (R02328, EC 2.7.7.24). Catalysed by glucose-1-phosphate thymidylyltransferase: wgaG (SM2011_b21324).
Step 2: dTDP-glucose => dTDP-4-oxo-6-deoxy-D-glucose. dTDP-glucose <=> dTDP-4-oxo-6-deoxy-D-glucose + H2O (R06513, EC 4.2.1.46). Catalysed by dTDP-glucose 4,6-dehydratase: wgaI (SM2011_b21326).
Step 3: dTDP-4-oxo-6-deoxy-D-glucose <=> dTDP-4-dehydro-beta-L-rhamnose (R06514, EC 5.1.3.13). Catalysed by dTDP-4-dehydrorhamnose 3,5-epimerase: rmlC (SM2011_b21428), wgaH (SM2011_b21325).
Step 4: dTDP-4-dehydro-beta-L-rhamnose => dTDP-L-rhamnose. dTDP-L-rhamnose + NADP+ <=> dTDP-4-dehydro-beta-L-rhamnose + NADPH + H+ (R02777, EC 1.1.1.133). Catalysed by dTDP-4-dehydrorhamnose reductase: wgaJ (SM2011_b21327).

Further reactions
- D-Glucose 1-phosphate <=> D-Glucose 6-phosphate (R08639, EC 5.4.2.2). Catalysed by phosphoglucomutase: pgm (SM2011_c03925); phosphomannomutase / phosphoglucomutase: manB (SM2011_b21081).
- D-Glucose 6-phosphate <=> 1D-myo-Inositol 3-phosphate (R07324, EC 5.5.1.4). Catalysed by myo-inositol-1-phosphate synthase: SM2011_b20249.
- 1D-myo-Inositol 3-phosphate => myo-Inositol. 1D-myo-Inositol 3-phosphate + H2O <=> myo-Inositol + Orthophosphate (R01187, EC 3.1.3.25). Catalysed by myo-inositol-1(or 4)-monophosphatase: SM2011_c00896, suhB (SM2011_c03994), SM2011_b20150, SM2011_b20159, SM2011_b20362.
- myo-Inositol => 2,4,6/3,5-Pentahydroxycyclohexanone. myo-Inositol + NAD+ <=> 2,4,6/3,5-Pentahydroxycyclohexanone + NADH + H+ (R01183, EC 1.1.1.18). Catalysed by myo-inositol 2-dehydrogenase / D-chiro-inositol 1-dehydrogenase: idhA (SM2011_b20899).
- D-Glucose => D-Glucose 6-phosphate. ATP + D-Glucose <=> ADP + D-Glucose 6-phosphate (R00299, EC 2.7.1.2). Catalysed by glucokinase: glk (SM2011_c02835).

The pathway described above: Streptomycin biosynthesis - Sinorhizobium meliloti 2011
KEGG pathway smel00521
Class: Metabolism > Biosynthesis of other secondary metabolites

Streptomycin is an aminocyclitol-aminoglycoside antibiotic produced by Streptomyces griseus. Streptomycin consists of aminocyclitol (streptidine), 6-deoxyhexose (streptose), and N-methyl-L-glucosamine moieties, which are formed by independent biosynthetic pathways. All of the moieties are derived from D-glucose. The streptidine moiety is synthesized via myo-inositol, which is then oxidized at C-1 and transaminated to give scyllo-inosamine. After phosphorylation, the compound is transamidinated by arginine. The same procedure is repeated at the C-3 position. The streptose moiety is made from D-glucose via a dTDP-glucose pathway. The exact biosynthetic route for the N-methyl-L-glucosamine moiety is unknown, though the biosynthetic gene cluster have been proposed.

Modules complete in this genome
- dTDP-L-Rha biosynthesis, Glc-1P => dTDP-L-Rha (M00793)
